Path2Models BMID000000140402: Taurine and hypotaurine metabolism
Organism: Clostridium sticklandii (strain ATCC 12662 / DSM 519 / JCM 1433 / NCIB 10654)
4 reactions and 12 genes.
The model assigns no subsystems; reactions are grouped by the KEGG pathway of their KEGG reaction, so a group may be only a fragment of its pathway. Arrows are two-way because the pipeline did not curate directions.

1. L-Alanine:NAD+ oxidoreductase (deaminating), EC 1.4.1.1
   H2O + L-alanine zwitterion + NAD(+) ⇌ H(+) + NADH(2-) + NH4(+) + pyruvate  (intracellular)
   Genes: CLOST_0512

2. L-glutamate:NAD+ oxidoreductase (deaminating), EC 1.4.1.2, 1.4.1.3, 1.4.1.4
   H2O + NAD(+) + L-glutamate ⇌ H(+) + NADH(2-) + NH4(+) + 2-oxoglutarate  (intracellular)
   Genes: CLOST_2293 or CLOST_0430 or CLOST_0954 or CLOST_1222 or CLOST_1239 or MetaCyc_GJE9_2362_MONOMER

3. acetyl-CoA:phosphate acetyltransferase, EC 2.3.1.8
   CoA + acetyl phosphate(2-) ⇌ acetyl-CoA(4-) + phosphate  (intracellular)
   Genes: CLOST_0679 or CLOST_1915 or MetaCyc_GJE9_1974_MONOMER

4. ATP:acetate phosphotransferase, EC 2.7.2.1, 2.7.2.15
   acetyl phosphate(2-) + ADP ⇌ acetate + ATP  (intracellular)
   Genes: CLOST_1354 or MetaCyc_GJE9_1076_MONOMER